guanosine nucleotides degradation III in an organism or community that the file does not name
Subsystem of SRR22360821_bin.11 (ParkinsonLab/Chicken_microbiome), a genome-scale metabolic model of an organism or community that the file does not name. It holds 11 reactions and 3 genes.

- Phosphate + Adenosine <-> Adenine + Ribose 1-phosphate in the cytosol. Adenosine:phosphate alpha-D-ribosyltransferase (EC 2.4.2.1), encoded by k141_76134_5730_4933. KEGG R01561; MetaNetX MNXR103343.
- Phosphate + Deoxyadenosine <-> Adenine + deoxyribose-1-phosphate in the cytosol. Deoxyadenosine:orthophosphate ribosyltransferase (EC 2.4.2.1), encoded by k141_76134_5730_4933. KEGG R02557; MetaNetX MNXR103344.
- Phosphate + Deoxyguanosine <-> deoxyribose-1-phosphate + Guanine in the cytosol. Deoxyguanosine:orthophosphate ribosyltransferase (EC 2.4.2.2, 2.4.2.4), encoded by k141_20473_1191_7 or k141_64783_1122_2306 or k141_76134_5730_4933. KEGG R01969; MetaNetX MNXR103346.
- Phosphate + Guanosine <-> Ribose 1-phosphate + Guanine in the cytosol. guanosine:phosphate alpha-D-ribosyltransferase (EC 2.4.2.1), encoded by k141_76134_5730_4933. KEGG R02147; MetaNetX MNXR103345.
- Phosphate + Inosine <-> Ribose 1-phosphate + HYXN in the cytosol. inosine:phosphate alpha-D-ribosyltransferase (EC 2.4.2.1), encoded by k141_76134_5730_4933. KEGG R01863; MetaNetX MNXR103347.
- Phosphate + Deoxyinosine <-> deoxyribose-1-phosphate + HYXN in the cytosol. Deoxyinosine:orthophosphate ribosyltransferase (EC 2.4.2.2, 2.4.2.4), encoded by k141_20473_1191_7 or k141_64783_1122_2306 or k141_76134_5730_4933. KEGG R02748; MetaNetX MNXR103348.
- Phosphate + Deoxyuridine <-> Uracil + deoxyribose-1-phosphate in the cytosol. deoxyuridine:orthophosphate 2-deoxy-D-ribosyltransferase (EC 2.4.2.2, 2.4.2.4), encoded by k141_20473_1191_7 or k141_64783_1122_2306 or k141_76134_5730_4933. KEGG R02484; MetaNetX MNXR97818.
- Phosphate + Nebularine <-> Ribose 1-phosphate + Purine in the cytosol. purine-nucleoside:phosphate ribosyltransferase (EC 2.4.2.1), encoded by k141_76134_5730_4933. KEGG R08368; MetaNetX MNXR103350.
- Phosphate + N-Ribosylnicotinamide -> H+ + Ribose 1-phosphate + Nicotinamide in the cytosol. N-Ribosylnicotinamide:orthophosphate ribosyltransferase (EC 2.4.2.1), encoded by k141_76134_5730_4933. KEGG R02294; MetaNetX MNXR103048.
- Phosphate + Nicotinate D-ribonucleoside -> H+ + Ribose 1-phosphate + Niacin in the cytosol. Nicotinate D-ribonucleoside:orthophosphate ribosyltransferase (EC 2.4.2.1), encoded by k141_76134_5730_4933. KEGG R02295; MetaNetX MNXR102011.
- Phosphate + Xanthosine -> Ribose 1-phosphate + XAN in the cytosol. Xanthosine:orthophosphate ribosyltransferase (EC 2.4.2.1), encoded by k141_76134_5730_4933. KEGG R02297; MetaNetX MNXR103349.